KBase model GCF_000195755.1: Folate biosynthesis
Organism: Nitratidesulfovibrio vulgaris str. Hildenborough
15 reactions and 9 genes.
The model file names no subsystems; reactions are grouped by the subsystem or pathway that their identifiers have in BiGG, VMH, KEGG or MetaCyc, so a group may be only a fragment of its pathway.

reaction | equation | compartment | EC | gene rule | PMID
rxn01313_c0: 5,6,7,8-tetrahydrobiopterin:NAD+ oxidoreductase | NADH + H+ + Dihydrobiopterin <=> NAD + Tetrahydrobiopterin | cytosol | 1.5.1.34, 1.6.99.7 | DVU3136 | -
rxn01314_c0: 5,6,7,8-tetrahydrobiopterin:NADP+ oxidoreductase | NADPH + H+ + Dihydrobiopterin <=> NADP + Tetrahydrobiopterin | cytosol | 1.5.1.34 | DVU3136 | -
rxn01257_c0: chorismate:L-glutamine aminotransferase | L-Glutamine + Chorismate <=> L-Glutamate + ADC | cytosol | 2.6.1.85 | DVU0364 or DVU0466 or DVU0363 | -
rxn01603_c0: 7,8-dihydropteroate:L-glutamate ligase (ADP-forming) | ATP + L-Glutamate + Dihydropteroate => ADP + Phosphate + H+ + Dihydrofolate | cytosol | 6.3.2.12, 6.3.2.17 | DVU2882 | -
rxn00689_c0: Tetrahydrofolate:L-glutamate gamma-ligase (ADP-forming) | ATP + L-Glutamate + Tetrahydrofolate => ADP + Phosphate + H+ + THF-L-glutamate | cytosol | 6.3.2.17 | DVU2882 | -
rxn03841_c0: 4-amino-4-deoxychorismate pyruvate-lyase | ADC => Pyruvate + H+ + ABEE | cytosol | 4.1.3.38 | DVU0362 | -
rxn02201_c0: 2-amino-4-hydroxy-6-hydroxymethyl-7,8-dihydropteridine-diphosphate:4-aminobenzoate 2-amino-4-hydroxydihydropteridine-6-methenyltransferase | ABEE + 2-Amino-4-hydroxy-6-hydroxymethyl-7-8-dihydropteridinediphosphate => PPi + H+ + Dihydropteroate | cytosol | 2.5.1.15 | DVU1279 | -
rxn02200_c0: 2-amino-4-hydroxy-6-hydroxymethyl-7,8-dihydropteridine:4-aminobenzoate 2-amino-4-hydroxydihydropteridine-6-methenyltransferase | ABEE + 6-hydroxymethyl dihydropterin <=> H2O + Dihydropteroate | cytosol | 2.5.1.15 | DVU1279 | -
rxn00302_c0: GTP 8,9-hydrolase | H2O + GTP => Formamidopyrimidine nucleoside triphosphate | cytosol | 3.5.4.16 | DVU2892 | -
rxn03419_c0: formamidopyrimidine nucleoside triphosphate amidohydrolase | H2O + Formamidopyrimidine nucleoside triphosphate <=> Formate + H+ + 2,5-Diaminopyrimidine nucleoside triphosphate | cytosol | 3.5.4.16 | DVU2892 | -
rxn03421_c0: 2,5-Diaminopyrimidine nucleoside triphosphate mutase | 2,5-Diaminopyrimidine nucleoside triphosphate <=> 2,5-Diamino-6-(5'-triphosphoryl-3',4'-trihydroxy-2'-oxopentyl)- amino-4-oxopyrimidine | cytosol | 3.5.4.16 | DVU2892 | -
rxn03174_c0: 2-Amino-4-hydroxy-6-(erythro-1,2,3-trihydroxypropyl) dihydropteridine triphosphate hydrolase | 2,5-Diamino-6-(5'-triphosphoryl-3',4'-trihydroxy-2'-oxopentyl)- amino-4-oxopyrimidine => H2O + 7,8-Dihydroneopterin 3'-triphosphate | cytosol | 3.5.4.16 | DVU2892 | -
rxn03167_c0: 2-Amino-4-hydroxy-6-(erythro-1,2,3-trihydroxypropyl) dihydropteridine triphosphate phosphohydrolase (alkaline optimum) | 3 H2O + 7,8-Dihydroneopterin 3'-triphosphate => 3 Phosphate + 3 H+ + Dihydroneopterin | cytosol | 3.1.3.1 | - | -
rxn02504_c0: 2-amino-4-hydroxy-6-(D-erythro-1,2,3-trihydroxypropyl)-7,8-dihydropteridine glycolaldehyde-lyase | Dihydroneopterin => Glycolaldehyde + 6-hydroxymethyl dihydropterin | cytosol | 4.1.2.25 | - | -
rxn02503_c0: ATP:2-amino-4-hydroxy-6-hydroxymethyl-7,8-dihydropteridine 6'-pyrophosphotransferase | ATP + 6-hydroxymethyl dihydropterin <=> AMP + H+ + 2-Amino-4-hydroxy-6-hydroxymethyl-7-8-dihydropteridinediphosphate | cytosol | 2.7.6.3 | DVU1656 | -